Phenylobacterium-zucineum (paromita98/RECONSTRUCTION-OF-GENOME-SCALE-METABOLIC-MODEL): pectin degradation II
Organism: Phenylobacterium zucineum
7 reactions and 3 genes.

- Glucuronate <=> D-Fructuronate in the cytosol. D-glucuronate aldose-ketose-isomerase (EC 5.3.1.12), encoded by NC_011144_1_2804985_2803546.
- beta-D-Glucuronic acid <=> D-Fructuronate in the cytosol. D-glucuronate aldose-ketose-isomerase (EC 5.3.1.12), encoded by NC_011144_1_2804985_2803546.
- H2O + Digalacturonate => 2 D-Galacturonate in the cytosol. rxn05122 (EC 3.2.1.67), encoded by NC_011144_1_2815499_2816767 or NC_011144_1_2816956_2818182.
- D-Galacturonate <=> D-Tagaturonate in the cytosol. D-Galacturonate aldose-ketose-isomerase (EC 5.3.1.12), encoded by NC_011144_1_2804985_2803546.
- galacturonate <=> D-Tagaturonate in the cytosol. D-Galacturonate aldose-ketose-isomerase (EC 5.3.1.12), encoded by NC_011144_1_2804985_2803546.
- H2O + Digalacturonate => 2 galacturonate in the cytosol. R07413 (EC 3.2.1.67), encoded by NC_011144_1_2815499_2816767 or NC_011144_1_2816956_2818182.
- 2 H2O + 1-4-alpha-D-galacturonosyl => 3 D-Galacturonate in the cytosol. galacturonan 1,4-alpha-galacturonidase (EC 3.2.1.67), encoded by NC_011144_1_2815499_2816767 or NC_011144_1_2816956_2818182.